Pathway: RNA degradation - Granulibacter bethesdensis CGDNIH4
KEGG pathway gbs03018
Organism: Granulibacter bethesdensis CGDNIH4 (Prokaryotes > Bacteria > Alphaproteobacteria > Granulibacter)
Derived from the reference map by orthology, which does not show that the pathway is active here.
Class: Genetic Information Processing > Folding, sorting and degradation

[Genes]
GbCGDNIH4_1715: Bis(5'-nucleosyl)-tetraphosphatase (asymmetrical) [K08311; EC 3.6.1.-]
GbCGDNIH4_0283: Ribonuclease E [K08300; EC 3.1.26.12]
GbCGDNIH4_1181: Enolase [K01689; EC 4.2.1.11]
GbCGDNIH4_2351: Polyribonucleotide nucleotidyltransferase [K00962; EC 2.7.7.8]
GbCGDNIH4_2436: ATP-dependent RNA helicase [K11927; EC 5.6.2.7]
GbCGDNIH4_0803: Ribonuclease R [K12573; EC 3.1.13.1]
GbCGDNIH4_0534: ATP-dependent RNA helicase [K05592; EC 5.6.2.7]
GbCGDNIH4_0879: ATP-dependent DNA helicase recQ [K03654; EC 5.6.2.4]
GbCGDNIH4_0059: Transcription termination factor rho [K03628]
GbCGDNIH4_1286: Metal-dependent hydrolase [K12574; EC 3.1.-.-]
GbCGDNIH4_0022: Chaperone protein DNAK [K04043]
GbCGDNIH4_2180: 60 kDa chaperonin GROEL [K04077; EC 5.6.1.7]
GbCGDNIH4_1123: sRNA chaperone Hfq [K03666]
GbCGDNIH4_2033: Polyphosphate kinase [K00937; EC 2.7.4.1]
GbCGDNIH4_1622: Polyphosphate kinase [K22468; EC 2.7.4.34]
GbCGDNIH4_1633: Poly(A) polymerase [K00970; EC 2.7.7.19]
